Pentose and glucuronate interconversions in Limosilactobacillus reuteri
Subsystem of Lactobacillus reuteri strain KLR2002 (Tjmoutinho/Lactobacillus), a genome-scale metabolic model of Limosilactobacillus reuteri. It holds 10 reactions and 14 genes.
The model file names no subsystems; reactions are grouped by the subsystem or pathway that their identifiers have in BiGG, VMH, KEGG or MetaCyc, so a group may be only a fragment of its pathway.

1. ATP:D-ribulose 5-phosphotransferase, EC 2.7.1.16, 2.7.1.47
   ATP + D-Ribulose <-> ADP + H+ + D-Ribulose5-phosphate  (cytosol)
   Genes: 1598_._296_._peg_._653 or 1598_._296_._peg_._394

2. D-xylose aldose-ketose-isomerase, EC 5.3.1.5
   Xylose <-> D-Lyxulose  (cytosol)
   Genes: 1598_._296_._peg_._1680 or 1598_._296_._peg_._1767

3. ATP:D-xylulose 5-phosphotransferase, EC 2.7.1.17
   ATP + D-Lyxulose <-> ADP + H+ + D-Xylulose5-phosphate  (cytosol)
   Genes: 1598_._296_._peg_._1681

4. L-ribulose-5-phosphate 4-epimerase, EC 5.1.3.4
   L-ribulose-5-phosphate <-> D-Xylulose5-phosphate  (cytosol)
   Genes: 1598_._296_._peg_._652

5. UTP:alpha-D-glucose-1-phosphate uridylyltransferase, EC 2.7.7.9
   UTP + Glucose-1-phosphate <-> PPi + UDP-glucose  (cytosol)
   Genes: 1598_._296_._peg_._259

6. L-Arabitol:NADP+ 1-oxidoreductase, EC 1.1.1.21
   NADP + L-Lyxitol <-> NADPH + H+ + L-Arabinose  (cytosol)
   Genes: 1598_._296_._peg_._1205 or 1598_._296_._peg_._1296 or 1598_._296_._peg_._649 or 1598_._296_._peg_._769

7. L-Arabinose aldose-ketose-isomerase, EC 5.3.1.4
   L-Arabinose <-> L-Ribulose  (cytosol)
   Genes: 1598_._296_._peg_._651

8. ATP:L-ribulose 5-phosphotransferase, EC 2.7.1.16
   ATP + L-Ribulose <-> ADP + H+ + L-ribulose-5-phosphate  (cytosol)
   Genes: 1598_._296_._peg_._653

9. L-ribulose-5-phosphate 3-epimerase, EC 5.-.-.-, 5.1.3.1, 5.1.3.22
   L-ribulose-5-phosphate <-> L-Xylulose 5-phosphate  (cytosol)
   Genes: 1598_._296_._peg_._2089

10. L-xylulose 1-phosphate glycolaldehyde-lyase (glycerone-phosphate-forming), EC 4.1.2.19
   L-Xylulose 1-phosphate <-> Glycerone-phosphate + Glycolaldehyde  (cytosol)
   Genes: 1598_._296_._peg_._142